NADH to cytochrome bo oxidase electron transfer I in an organism or community that the file does not name
Subsystem of L_lactis_310 (DriesClose/Validation-PaRMMoSaHN), a genome-scale metabolic model of an organism or community that the file does not name. It holds 13 reactions and 4 genes.

1. quinone reductase (rxn05747_c0), EC 7.1.1.2, 1.6.5.3
   H+ + NADH + Menaquinone 7 => NAD + mql7  (cytosol)
   Genes: MAHDIM_00650 or MAHDIM_02340

2. NADH:ubiquinone oxidoreductase (rxn06108_c0), EC 7.1.1.2, 1.6.5.3
   H+ + NADH + Q => NAD + QH2  (cytosol)
   Genes: MAHDIM_02340 or MAHDIM_04855 or MAHDIM_04860

3. NADH dehydrogenase (ubiquinone-8 & 3 protons) (periplasm) (rxn08972_c0), EC 7.1.1.2, 1.6.5.3
   5 H+ [cytosol] + NADH [cytosol] + Ubiquinone-8 [cytosol] <=> NAD [cytosol] + 4 H+ [extracellular space] + Ubiquinol-8 [cytosol]
   Genes: MAHDIM_02340

4. dihydronicotinamide adenine dinucleotide-coenzyme Q reductase (rxn08975_c0), EC 7.1.1.2, 1.6.5.3
   H+ + NADH + Ubiquinone-8 => NAD + Ubiquinol-8  (cytosol)
   Genes: MAHDIM_02340

5. Complex I dehydrogenase (rxn09523_c0), EC 7.1.1.2, 1.6.5.3
   H+ + NADH + Ubiquinone-6 => NAD + Ubiquinol-6  (cytosol)
   Genes: MAHDIM_02340

6. NADH dehydrogenase (menaquinone-7 & 4 protons) (rxn13727_c0), EC 7.1.1.2, 1.6.5.3
   5 H+ [cytosol] + NADH [cytosol] + Menaquinone 7 [cytosol] => NAD [cytosol] + 4 H+ [extracellular space] + mql7 [cytosol]
   Genes: MAHDIM_02340

7. NADH dehydrogenase (methylmenaquinone-7 & 4 protons) (rxn13729_c0), EC 7.1.1.2, 1.6.5.3
   5 H+ [cytosol] + NADH [cytosol] + methylmenaquinone 7 [cytosol] <=> NAD [cytosol] + 4 H+ [extracellular space] + methymenaquinol 7 [cytosol]
   Genes: MAHDIM_02340

8. NADH dehydrogenase (menaquinone-8 & 0 protons) (rxn08971_c0), EC 7.1.1.2, 1.6.5.3
   H+ + NADH + Menaquinone 8 => NAD + Menaquinol 8  (cytosol)
   Genes: MAHDIM_02340

9. NADH dehydrogenase (menaquinone-8 & 3 protons) (periplasm) (rxn08973_c0), EC 7.1.1.2, 1.6.5.3
   NAD [cytosol] + 3 H+ [extracellular space] + Menaquinol 8 [cytosol] => 4 H+ [cytosol] + NADH [cytosol] + Menaquinone 8 [cytosol]
   Genes: MAHDIM_02340

10. NADH dehydrogenase (menaquinone-8 & 2 protons) (rxn10123_c0), EC 7.1.1.2, 1.6.5.3
   3 H+ [cytosol] + NADH [cytosol] + Menaquinone 8 [cytosol] => NAD [cytosol] + 2 H+ [extracellular space] + Menaquinol 8 [cytosol]
   Genes: MAHDIM_02340

11. NADH dehydrogenase (demethylmenaquinone-8 & 3 protons) (periplasm) (rxn08974_c0), EC 7.1.1.2, 1.6.5.3
   NAD [cytosol] + 3 H+ [extracellular space] + 2-Demethylmenaquinol 8 [cytosol] => 4 H+ [cytosol] + NADH [cytosol] + 2-Demethylmenaquinone 8 [cytosol]
   Genes: MAHDIM_02340

12. quinone reductase (rxn08976_c0), EC 7.1.1.2, 1.6.5.3
   H+ + NADH + 2-Demethylmenaquinone 8 => NAD + 2-Demethylmenaquinol 8  (cytosol)
   Genes: MAHDIM_00650 or MAHDIM_02340

13. NADH dehydrogenase (demethylmenaquinone-8 & 2.8 protons) (rxn10124_c0), EC 7.1.1.2, 1.6.5.3
   3.8 H+ [cytosol] + NADH [cytosol] + 2-Demethylmenaquinone 8 [cytosol] => NAD [cytosol] + 2.8 H+ [extracellular space] + 2-Demethylmenaquinol 8 [cytosol]
   Genes: MAHDIM_02340